Riboflavin metabolism in Nitratidesulfovibrio vulgaris str. 'Miyazaki F'
Subsystem of KBase model GCF_000021385.1, a genome-scale metabolic model of Nitratidesulfovibrio vulgaris str. 'Miyazaki F'. It holds 9 reactions and 6 genes.
The model file names no subsystems; reactions are grouped by the subsystem or pathway that their identifiers have in BiGG, VMH, KEGG or MetaCyc, so a group may be only a fragment of its pathway.

1. D-ribulose 5-phosphate formate-lyase (L-3,4-dihydroxybutan-2-one 4-phosphate-forming), EC 4.1.99.12
   D-Ribulose5-phosphate → Formate + H+ + 3-4-dihydroxy-2-butanone4-phosphate  (cytosol)
   Genes: DVMF_RS15635 and DVMF_RS13590

2. 5-amino-6-(D-ribitylamino)uracil butanedionetransferase, EC 2.5.1.78
   4--1-D-Ribitylamino-5-aminouracil + 3-4-dihydroxy-2-butanone4-phosphate ⇌ 2 H2O + Phosphate + H+ + 6-7-Dimethyl-8--1-D-ribityllumazine  (cytosol)
   Genes: DVMF_RS15630

3. 6,7-Dimethyl-8-(1-D-ribityl)lumazine:6,7-dimethyl-8-(1-D-ribityl)lumazine 2,3-butanediyltransferase, EC 2.5.1.9
   H+ + 2 6-7-Dimethyl-8--1-D-ribityllumazine → Riboflavin + 4--1-D-Ribitylamino-5-aminouracil  (cytosol)
   Genes: DVMF_RS15640

4. ATP:riboflavin 5'-phosphotransferase, EC 2.7.1.26
   ATP + Riboflavin ⇌ ADP + FMN + H+  (cytosol)
   Genes: DVMF_RS08900

5. ATP:FMN adenylyltransferase, EC 2.7.7.2
   ATP + FMN → PPi + FAD  (cytosol)
   Genes: DVMF_RS08900

6. GTP 7,8-8,9-dihydrolase (diphosphate-forming), EC 3.5.4.25
   3 H2O + GTP → PPi + Formate + 3 H+ + 2,5-Diamino-6-(5'-phosphoribosylamino)-4-pyrimidineone  (cytosol)
   Genes: DVMF_RS15635

7. 2,5-Diamino-6-hydroxy-4-(5-phosphoribosylamino)-pyrimidine 2-aminohydrolase, EC 3.5.4.26
   H2O + H+ + 2,5-Diamino-6-(5'-phosphoribosylamino)-4-pyrimidineone → NH3 + 5-Amino-6--5-phosphoribosylaminouracil  (cytosol)
   Genes: DVMF_RS15645

8. 5-amino-6-(5-phosphoribitylamino)uracil:NADP+ 1'-oxidoreductase, EC 1.1.1.193
   NADP + 5-Amino-6--5-phosphoribitylaminouracil ⇌ NADPH + H+ + 5-Amino-6--5-phosphoribosylaminouracil  (cytosol)
   Genes: DVMF_RS15645

9. pyrimidine phosphatase, EC 3.1.3.-, 3.1.3.104
   H2O + 5-Amino-6--5-phosphoribitylaminouracil → Phosphate + 4--1-D-Ribitylamino-5-aminouracil  (cytosol)

Genes: DVMF_RS15635, DVMF_RS13590, DVMF_RS08900, DVMF_RS15630, DVMF_RS15640, DVMF_RS15645